ROS detoxification in Mus musculus
Subsystem of Pre-synaptic neuron GSMM (SchroederLabWSU/ecMMU1868-TPS), a genome-scale metabolic model of Mus musculus. It holds 7 reactions and 4 genes.

- 2 Hydrogen Peroxide [mitochondrion] + 0.00030617 prot_P24270 [cytoplasm] → 2 H2O [mitochondrion] + Oxygen [mitochondrion]. Catalase (EC 1.11.1.21, 1.11.1.6), encoded by Cat.
- 2 Hydrogen Peroxide [endoplasmic_reticulum] + 0.912804 prot_standard [cytoplasm] → 2 H2O [endoplasmic_reticulum] + Oxygen [endoplasmic_reticulum]. Catalase, no gene assigned.
- 2 H+ + 2 Superoxide + 8.85722e-05 prot_P08228 → Hydrogen Peroxide + Oxygen in the cytoplasm. Superoxide dismutase (EC 1.15.1.1), encoded by Sod1.
- 2 H+ [extracellular] + 2 Superoxide [extracellular] + 7.60889e-05 prot_O09164 [cytoplasm] → Hydrogen Peroxide [extracellular] + Oxygen [extracellular]. Superoxide dismutase, extracellular (EC 1.15.1.1), encoded by Sod3.
- 2 H+ [mitochondrion] + 2 Superoxide [mitochondrion] + 5.45361e-05 prot_A0A3B2WBF0 [cytoplasm] → Hydrogen Peroxide [mitochondrion] + Oxygen [mitochondrion]. Superoxide dismutase (EC 1.15.1.1), encoded by Sod2.
- 2 H+ [nucleus] + 2 Superoxide [nucleus] + 8.85722e-05 prot_P08228 [cytoplasm] → Hydrogen Peroxide [nucleus] + Oxygen [nucleus]. Superoxide dismutase, nuclear (EC 1.15.1.1), encoded by Sod1.
- 2 H+ [peroxisome] + 2 Superoxide [peroxisome] + 8.85722e-05 prot_P08228 [cytoplasm] → Hydrogen Peroxide [peroxisome] + Oxygen [peroxisome]. Superoxide dismutase, peroxisome (EC 1.15.1.1), encoded by Sod1.